Galactose metabolism in an organism or community that the file does not name
Subsystem of GPB:bin_000082 (msysbio/microbetag), a genome-scale metabolic model of an organism or community that the file does not name. It holds 4 reactions and 3 genes.
The model file names no subsystems; reactions are grouped by the subsystem or pathway that their identifiers have in BiGG, VMH, KEGG or MetaCyc, so a group may be only a fragment of its pathway.

1. Galactose-6-phosphate isomerase
   D-Galactose 6-phosphate <=> D-Tagatose 6-phosphate  (cytosol)

2. CT6PT
   CTP + D-Tagatose 6-phosphate => CDP + H+ + D-Tagatose 1,6-biphosphate  (cytosol)
   Genes: GPB_bin_000082_GPB_bin_000082_contig_000001_1081

3. UT6PT
   D-Tagatose 6-phosphate + UTP => H+ + D-Tagatose 1,6-biphosphate + UDP  (cytosol)
   Genes: GPB_bin_000082_GPB_bin_000082_contig_000001_1081

4. Aldose 1-epimerase (galactose), EC 5.1.3.3
   Beta D-Galactose => D-Galactose  (cytosol)
   Genes: GPB_bin_000082_GPB_bin_000082_contig_000001_2074 or GPB_bin_000082_GPB_bin_000082_contig_000001_922